Pathway: DNA replication - Spiroplasma mirum ATCC 29335
KEGG pathway smir03030
Organism: Spiroplasma mirum ATCC 29335 (Prokaryotes > Bacteria > Mycoplasmatota > Spiroplasma)
Genes are placed on KEGG's reference pathway by orthology. The organism may not use every step.
Class: Genetic Information Processing > Replication and repair

[Genes]
* dnaE (SMM_0942): DNA polymerase III DnaE [K02337; EC 2.7.7.7]
* polC (SMM_0822): DNA polymerase III alpha subunit [K03763; EC 2.7.7.7]
* dnaX (SMM_0007): DNA polymerase III gamma/tau subunits [K02343; EC 2.7.7.7]
* holB (SMM_0010): putative DNA polymerase III delta' subunit [K02341; EC 2.7.7.7]
* SMM_0135: hypothetical protein [K02340; EC 2.7.7.7]
* dnaN (SMM_0002): DNA polymerase III beta subunit [K02338; EC 2.7.7.7]
* dnaB1 (SMM_0270): replicative DNA helicase [K02314; EC 5.6.2.3]
* dnaG (SMM_0817): putative DNA primase [K02316; EC 2.7.7.101]
* SMM_0594: putative single-strand binding protein SSB [K03111]
* SMM_0033: putative single-strand DNA-binding protein [K03111]
* rnhB (SMM_0993): putative ribonuclease HII [K03470; EC 3.1.26.4]
* SMM_0699: putative ribonuclease HIII [K03471; EC 3.1.26.4]
* polA (SMM_1177): DNA polymerase I [K02335; EC 2.7.7.7]
* SMM_1074: DNA ligase [K01972; EC 6.5.1.2]
